Model Exported from COBRA Toolbox (emilpaulitz/PCM): MetaCyc:UMP biosynthesis I
Organism: Arabidopsis thaliana
7 reactions and 4 genes.

1. CBP synthase (CBPS_h), EC 6.3.5.5
   H2O, water + 2 Adenosine 5-triphosphate + Glutamine + Bicarbonate + 3.84034 prot_Q42601 + 1.39063 prot_Q9LVW7 -> 2 Adenosine 5-diphosphate + Orthophosphate + Glutamate + 2 H+, proton + Carbamoyl phosphate  (chloroplast)
   Genes: CARB [At1g29900] and CARA [At3g27740]

2. orotidine-5'-phosphate:diphosphate phospho-alpha-D-ribosyl-transferase (reversible) (R01870_REV), EC 2.4.2.10
   2 H+, proton + Orotate + 5-Phosphoribosyl 1-pyrophosphate + 0.306794 prot_standard -> Diphosphate, Pyrophosphate + Orotidine 5'-phosphate  (chloroplast)
   Note: Evidence and GPR from Uniprot or BRENDA

3. orotidine-5'-phosphate:diphosphate phospho-alpha-D-ribosyl-transferase (R01870), EC 2.4.2.10
   Diphosphate, Pyrophosphate + Orotidine 5'-phosphate + 0.306794 prot_standard -> 2 H+, proton + Orotate + 5-Phosphoribosyl 1-pyrophosphate  (chloroplast)
   Note: Evidence and GPR from Uniprot or BRENDA

4. (S)-dihydroorotate amidohydrolase (reversible) (R01993_REV), EC 3.5.2.3
   2 H+, proton + N-Carbamoyl-L-aspartate + 4.6987 prot_O04904 -> H2O, water + (S)-Dihydroorotate  (chloroplast)
   Genes: PYR4 [At4g22930]

5. (S)-dihydroorotate amidohydrolase (R01993), EC 3.5.2.3
   H2O, water + (S)-Dihydroorotate + 6.23143 prot_O04904 -> 2 H+, proton + N-Carbamoyl-L-aspartate  (chloroplast)
   Genes: PYR4 [At4g22930]

6. orotidine-5'-phosphate carboxy-lyase (UMP-forming) (R00965), EC 4.1.1.23
   Orotidine 5'-phosphate + 0.306794 prot_standard -> 2 H+, proton + Uridine 5-phosphate + CO2, carbon dioxide  (chloroplast)
   Note: Evidence and GPR from Uniprot or BRENDA

7. carbamoyl-phosphate:L-aspartate carbamoyltransferase (R01397), EC 2.1.3.2
   Aspartate + Carbamoyl phosphate + 0.254043 prot_P49077 -> Orthophosphate + H+, proton + N-Carbamoyl-L-aspartate  (chloroplast)
   Genes: PYRB [At3g20330]

Genes: CARB, CARA, PYRB, PYR4